Lysine metabolism in an organism or community that the file does not name
Subsystem of Tepidimicrobiaceae_MAG_03_testmultiplegenomes (TheMEMOLab/SalmonMicrobialGenomeAtlas_SMGA), a genome-scale metabolic model of an organism or community that the file does not name. It holds 7 reactions and 6 genes.

- H2O + N6-Acetyl-LL-2,6-diaminoheptanedioate <-> LL-2,6-Diaminoheptanedioate + Acetate in the cytosol. N-acetyl-L,L-diaminopimelate deacetylase (EC 3.5.1.47), encoded by Tepidimicrobiaceae_MAG_03__testmultiplegenomes.RAST.CDS.1412.
- LL-2,6-Diaminoheptanedioate <-> meso-2,6-Diaminoheptanedioate in the cytosol. diaminopimelate epimerase (EC 5.1.1.7), encoded by Tepidimicrobiaceae_MAG_03__testmultiplegenomes.RAST.CDS.530.
- meso-2,6-Diaminoheptanedioate + H+ -> CO2 + L-lysine in the cytosol. diaminopimelate decarboxylase (EC 4.1.1.20), encoded by Tepidimicrobiaceae_MAG_03__testmultiplegenomes.RAST.CDS.1410.
- H+ + L-lysine -> 1,5-Diaminopentane + CO2 in the cytosol. lysine decarboxylase (EC 4.1.1.18), encoded by Tepidimicrobiaceae_MAG_03__testmultiplegenomes.RAST.CDS.25.
- L-Aspartate 4-semialdehyde + Pyruvate -> 2,3-Dihydrodipicolinate + 2 H2O + H+ in the cytosol. dihydrodipicolinate synthase, encoded by Tepidimicrobiaceae_MAG_03__testmultiplegenomes.RAST.CDS.229.
- L-2-Amino-6-oxopimelate -> H2O + H+ + 2,3,4,5-Tetrahydrodipicolinate in the cytosol. L-2-Amino-6-oxopimelate conversion to 2,3,4,5-Tetrahydrodipicolinate (spontaneous), no gene assigned.
- H2O + N-Succinyl-LL-2,6-diaminoheptanedioate -> LL-2,6-Diaminoheptanedioate + Succinate in the cytosol. succinyl-diaminopimelate desuccinylase (EC 3.5.1.18), encoded by Tepidimicrobiaceae_MAG_03__testmultiplegenomes.RAST.CDS.1508.